Galactose metabolism in an organism or community that the file does not name
Subsystem of SRR9220806.asm1 (Gibbons-Lab/2021_microbiome_course_data), a genome-scale metabolic model of an organism or community that the file does not name. It holds 3 reactions and 2 genes.
The model file names no subsystems; reactions are grouped by the subsystem or pathway that their identifiers have in BiGG, VMH, KEGG or MetaCyc, so a group may be only a fragment of its pathway.

reaction | equation | compartment | EC | gene rule | PMID
GAL6PI: Galactose-6-phosphate isomerase | D-Galactose 6-phosphate <-> D-Tagatose 6-phosphate | cytosol | - | - | -
GALT: Galactose 1 phosphate uridylyltransferase | Alpha-D-Galactose 1-phosphate + H+ + UTP <-> Diphosphate + UDPgalactose | cytosol | 2.7.7.10, 2.7.7.64 | k141_12_44 | -
RAFGH: Raffinose galactohydrolase | H2O + Raffinose -> D-Galactose + Sucrose | cytosol | 3.2.1.22 | k141_3_10 | -

Genes: k141_12_44, k141_3_10